One subsystem of Achromobacter xylosoxidans GCA_029837755.1 (cristalzucsd/Achromobacter_xylosoxidans), a genome-scale metabolic model of Achromobacter xylosoxidans: 6 reactions and 12 genes.
The model file names no subsystems; reactions are grouped by the subsystem or pathway that their identifiers have in BiGG, VMH, KEGG or MetaCyc, so a group may be only a fragment of its pathway.

- H2O + L-Glutamine => Ammonium + L-Glutamate in the periplasm. Glutaminase (EC 6.3.5.2, 4.3.3.6, 6.3.5.5, 1.4.7.1, 6.3.5.4, 3.5.1.2, 6.3.4.2, 1.4.1.13, 3.5.1.38), encoded by (G_MDH0522390__46__1 [MDH0522390.1] and G_MDH0522391__46__1 [MDH0522391.1]) or G_MDH0520402__46__1 [MDH0520402.1] or G_MDH0523131__46__1 [MDH0523131.1] or G_MDH0520208__46__1 [MDH0520208.1] or G_MDH0523059__46__1 [MDH0523059.1] or G_MDH0523058__46__1 [MDH0523058.1] or G_MDH0518708__46__1 [MDH0518708.1].
- L-Glutamine + H2O => Ammonium + L-Glutamate in the cytoplasm. Glutaminase (EC 6.3.5.2, 4.3.3.6, 6.3.5.5, 1.4.7.1, 6.3.5.4, 3.5.1.2, 6.3.4.2, 1.4.1.13, 3.5.1.38), encoded by (G_MDH0522390__46__1 [MDH0522390.1] and G_MDH0522391__46__1 [MDH0522391.1]) or G_MDH0520402__46__1 [MDH0520402.1] or G_MDH0523131__46__1 [MDH0523131.1] or G_MDH0520208__46__1 [MDH0520208.1] or G_MDH0523059__46__1 [MDH0523059.1] or G_MDH0523058__46__1 [MDH0523058.1] or G_MDH0518708__46__1 [MDH0518708.1].
- H+ + L-Glutamate => 4-Aminobutanoate + CO2 in the cytoplasm. Glutamate Decarboxylase (EC 4.1.1.15), encoded by G_MDH0520911__46__1 [MDH0520911.1].
- NADP+ + L-Glutamate + H2O <=> 2-Oxoglutarate + H+ + Ammonium + NADPH in the cytoplasm. Glutamate dehydrogenase (NADP) (EC 1.4.1.13, 1.4.1.3, 1.4.1.4), encoded by G_MDH0524929__46__1 [MDH0524929.1] or G_MDH0523509__46__1 [MDH0523509.1] or (G_MDH0522390__46__1 [MDH0522390.1] and G_MDH0522391__46__1 [MDH0522391.1]).
- 2-Oxoglutarate + H+ + L-Glutamine + NADPH => NADP+ + 2 L-Glutamate in the cytoplasm. Glutamate synthase (NADPH) (EC 1.4.1.13), encoded by G_MDH0522390__46__1 [MDH0522390.1] and G_MDH0522391__46__1 [MDH0522391.1].
- Ammonium + ATP + L-Glutamate => H+ + ADP + Phosphate + L-Glutamine in the cytoplasm. Glutamine synthetase (EC 6.3.1.2), encoded by G_MDH0522127__46__1 [MDH0522127.1].

Subsystem: Glutamate metabolism